blankName (saracardoso/Metabolic_Models): Drug metabolism (part 4 of 4)
Organism: Homo sapiens
572 reactions and 55 genes.

427. CRVSM24itr (MAR12941)
   cerivastatin-M24 [endoplasmic reticulum] => cerivastatin-M24 [cytosol] Closed in the default model.

428. efflux of cerivastatin-M24 into bile (MAR12547)
   ATP [cytosol] + H2O [cytosol] + cerivastatin-M24 [cytosol] => ADP [cytosol] + H+ [cytosol] + Pi [cytosol] + cerivastatin-M24 [extracellular]
   Genes: ABCG2 Closed in the default model.

429. exit of cerivastatin-M24 into hepatic vein (MAR12548)
   cerivastatin-M24 [cytosol] => cerivastatin-M24 [extracellular]
   Evidence: PMID 10976657 Closed in the default model.

430. exit of cerivastatin-M1 into hepatic vein (MAR12534)
   cerivastatin-M1 [cytosol] => cerivastatin-M1 [extracellular]
   Evidence: PMID 10976657 Closed in the default model.

431. demethylation of cerivastatin-M23 to M24 in hepatocytes (MAR12535), EC 1.14.14.1, 1.14.13.-
   2 H+ + NADPH + O2 + SAH + cerivastatin-M23 => H2O2 + NADP+ + SAM + cerivastatin-M24  (endoplasmic reticulum)
   Genes: CYP2C8 or CYP3A4
   Evidence: PMID 10976657, 12433802, 9172950, 10976657, 20739906, 9804052, 11129127 Closed in the default model.

432. cerivastatin uptake by hepatocytes by active transport (MAR12536)
   ATP [cytosol] + H2O [cytosol] + cerivastatin [extracellular] => ADP [cytosol] + H+ [cytosol] + Pi [cytosol] + cerivastatin [cytosol]
   Evidence: PMID 10976657 Closed in the default model.

433. efflux of cerivastatin by P-gp or BCRP from the enterocytes into lumen (MAR12537), EC 3.6.3.44
   ATP [cytosol] + H2O [cytosol] + cerivastatin [cytosol] => ADP [cytosol] + H+ [cytosol] + Pi [cytosol] + cerivastatin [extracellular]
   Genes: ABCB1 or ABCG2
   Evidence: PMID 20103563 Closed in the default model.

434. cerivastatin uptake by enterocytes (MAR12550)
   cerivastatin [extracellular] => cerivastatin [cytosol]
   Evidence: PMID 10976657 Closed in the default model.

435. CRVSitr (MAR12939)
   cerivastatin [cytosol] => cerivastatin [endoplasmic reticulum] Closed in the default model.

436. demethylation of cerivastatin to M1 in hepatocytes (MAR12539), EC 1.14.14.1, 1.14.13.-
   2 H+ + NADPH + O2 + SAH + cerivastatin => H2O2 + NADP+ + SAM + cerivastatin-M1  (endoplasmic reticulum)
   Genes: CYP2C8 or CYP3A4
   Evidence: PMID 12433802, 9172950, 10976657, 20739906, 9804052, 11129127 Closed in the default model.

437. glucuronidation of cerivastatin-M1 (MAR12557), EC 2.4.1.17
   UDP-glucuronate + cerivastatin-M1 => H+ + UDP + cerivastatin-M1-glucuronide  (endoplasmic reticulum)
   Genes: UGT1A1 or UGT1A3
   Evidence: PMID 9172950, 11950779, 15801541 Closed in the default model.

438. beta-glucuronidase of cerivastatin-M1-glucuronide to M1 form (MAR12540), EC 3.2.1.31
   H2O + cerivastatin-M1-glucuronide => glucuronate + cerivastatin-M1  (endoplasmic reticulum)
   Genes: GUSB
   Evidence: PMID 9172950, 11950779, 15801541 Closed in the default model.

439. spontaneous conversion of glucuronide to cerivastatin-M22 in hepatocytes (MAR12542)
   SAM + cerivastatin-M1-glucuronide => glucuronate + H+ + SAH + cerivastatin-M22  (endoplasmic reticulum)
   Evidence: PMID 9172950, 11950779, 15801541 Closed in the default model.

440. CRVSM22itr (MAR12940)
   cerivastatin-M22 [endoplasmic reticulum] => cerivastatin-M22 [cytosol] Closed in the default model.

441. de-lactonization of cerivastatin-M22 to cerivastatin-M1 in hepatocytes (MAR12538)
   H+ + H2O + SAH + cerivastatin-M22 => SAM + cerivastatin-M1  (cytosol)
   Evidence: PMID 9172950, 11950779, 15801541 Closed in the default model.

442. efflux of cerivastatin-M1 into bile (MAR12541)
   ATP [cytosol] + H2O [cytosol] + cerivastatin-M1 [cytosol] => ADP [cytosol] + H+ [cytosol] + Pi [cytosol] + cerivastatin-M1 [extracellular]
   Genes: ABCG2 Closed in the default model.

443. hydroxylation of cerivastatin to M23 in hepatocytes (MAR12543), EC 1.14.14.1
   H+ + NADPH + O2 + cerivastatin => H2O + NADP+ + cerivastatin-M23  (endoplasmic reticulum)
   Genes: CYP2C8
   Evidence: PMID 12433802, 9172950, 10976657, 20739906, 9804052, 11129127 Closed in the default model.

444. glucuronidation of cerivastatin-M23 (MAR12558), EC 2.4.1.17
   UDP-glucuronate + cerivastatin-M23 => H+ + UDP + cerivastatin-M23-glucuronide  (endoplasmic reticulum)
   Genes: UGT1A1 or UGT1A3
   Evidence: PMID 9172950, 11950779, 15801541 Closed in the default model.

445. beta-glucuronidase of cerivastatin-M23-glucuronide to M23 form (MAR12544), EC 3.2.1.31
   H2O + cerivastatin-M23-glucuronide => glucuronate + cerivastatin-M23  (endoplasmic reticulum)
   Genes: GUSB
   Evidence: PMID 9172950, 11950779, 15801541 Closed in the default model.

446. spontaneous conversion of glucuronide to cerivastatin-M31 in hepatocytes (MAR12549)
   SAM + cerivastatin-M23-glucuronide => glucuronate + H+ + SAH + cerivastatin-M31  (endoplasmic reticulum)
   Evidence: PMID 9172950, 11950779, 15801541 Closed in the default model.

447. cerivastatin uptake by hepatocytes (MAR12551)
   HCO3- [cytosol] + cerivastatin [extracellular] => HCO3- [extracellular] + cerivastatin [cytosol]
   Genes: SLCO1B1 Closed in the default model.

448. uptake of cyclosporine by the enterocytes (MAR12555)
   cyclosporine [extracellular] <=> cyclosporine [cytosol]
   Evidence: PMID 1540489

449. efflux of cyclosporine by P-gp from the enterocytes into lumen (MAR12556), EC 3.6.3.44
   ATP [cytosol] + H2O [cytosol] + cyclosporine [cytosol] => ADP [cytosol] + H+ [cytosol] + Pi [cytosol] + cyclosporine [extracellular]
   Genes: ABCB1
   Evidence: PMID 20103563 Closed in the default model.

450. CSAitr (MAR12943)
   cyclosporine [cytosol] <=> cyclosporine [endoplasmic reticulum]

451. formation of deoxy-fluvastatin-dinor (MAR12562), EC 1.3.3.6, 4.2.1.17, 1.1.1.35, 2.3.1.16
   CoA + H2O + NAD+ + fluvastatin => acetyl-CoA + H+ + H2O2 + NADH + deoxy-fluvastatin-dinor  (peroxisome)
   Genes: ACAA1 or EHHADH or HSD17B4 or ACOX1
   Evidence: PMID 9804052, 8104114

452. oxidation of fluvastatin to N-desisopropyl-fluvastatin in hepatocytes (MAR12564), EC 1.14.13.-
   4 H+ + NADPH + O2 + 3 SAH + fluvastatin => H2O2 + NADP+ + 3 SAM + N-desisopropyl-fluvastatin  (endoplasmic reticulum)
   Genes: CYP2C9
   Evidence: PMID 10064574, 11368292, 8104114, 9804052 Closed in the default model.

453. excretion of dehydro-gliclazide into bile (MAR12566)
   ATP [cytosol] + H2O [cytosol] + dehydro-gliclazide [cytosol] => ADP [cytosol] + H+ [cytosol] + Pi [cytosol] + dehydro-gliclazide [extracellular]
   Evidence: PMID 1794262 Closed in the default model.

454. dehydrogenation of gliclazide to dehydro-gliclazide in hepatocytes (MAR12567)
   NADP+ + Gliclazide => H+ + NADPH + dehydro-gliclazide  (cytosol)
   Evidence: PMID 8825191 Closed in the default model.

455. excretion of dehydro-gliclazide into hepatic vein (MAR12568)
   dehydro-gliclazide [cytosol] => dehydro-gliclazide [extracellular]
   Evidence: PMID 8825191 Closed in the default model.

456. oxidation of pravastatin to desacyl pravastatin in hepatocytes (MAR12569), EC 1.14.13.-
   6 H+ + NADPH + 5 SAH + pravastatin => 2 H2O + NADP+ + 5 SAM + desacyl dehydro-pravastatin  (endoplasmic reticulum)
   Genes: CYP3A4
   Evidence: PMID 9929499, 1680649, 9804052, 11192474

457. DSPVSitr (MAR12946)
   desacyl dehydro-pravastatin [endoplasmic reticulum] <=> desacyl dehydro-pravastatin [cytosol]

458. efflux of desacyl dehydro-pravastatin into bile (MAR12570)
   ATP [cytosol] + H2O [cytosol] + desacyl dehydro-pravastatin [cytosol] => ADP [cytosol] + H+ [cytosol] + Pi [cytosol] + desacyl dehydro-pravastatin [extracellular]
   Genes: ABCC2 or ABCB11 or ABCG2
   Evidence: PMID 16714062, 17177112 Closed in the default model.

459. exit of desacyl dehydro-pravastatin into hepatic vein (MAR12571)
   desacyl dehydro-pravastatin [cytosol] <=> desacyl dehydro-pravastatin [extracellular]
   Evidence: PMID 1680649, 11192473, 9804052, 16714062, 18563955

460. formation of epoxy derivative of tacrolimus in hepatocytes (MAR12572)
   3 H+ + O2 + 3 SAH + Tacrolimus => 3 SAM + 31-O-Desmethyl,19-Hydroxy,37, 39-Epoxy-tacrolimus  (endoplasmic reticulum)
   Evidence: PMID 12190331, 7536652, 17965516, 16501005 Closed in the default model.

461. glucuronidation of fluvastatin (MAR12720)
   UDP-glucuronate + fluvastatin => H+ + UDP + fluvstatin-glucuronide  (endoplasmic reticulum)
   Evidence: PMID 15801541, 11950779, 8104114 Closed in the default model.

462. spontaneous conversion of glucuronide to trans-lactone-fluvastatin in hepatocytes (MAR12857)
   fluvstatin-glucuronide => glucuronate + trans-lactone-fluvastatin  (endoplasmic reticulum)
   Evidence: PMID 15801541, 11950779, 8104114 Closed in the default model.

463. hydrolysis of lactone to fluvastatin in hepatocytes (MAR12724)
   H2O + trans-lactone-fluvastatin => fluvastatin  (endoplasmic reticulum)
   Evidence: PMID 15801541, 11950779, 8104114 Closed in the default model.

464. TLACFVSitr (MAR12984)
   trans-lactone-fluvastatin [endoplasmic reticulum] => trans-lactone-fluvastatin [cytosol] Closed in the default model.

465. exit of trans-lactone-fluvastatin into hepatic vein for excretion in urine (MAR12858)
   trans-lactone-fluvastatin [cytosol] => trans-lactone-fluvastatin [extracellular]
   Evidence: PMID 8104114, 11368292 Closed in the default model.

466. efflux of fluvastatin into bile for excretion into faeces (MAR12725)
   ATP [cytosol] + H2O [cytosol] + fluvastatin [cytosol] => ADP [cytosol] + H+ [cytosol] + Pi [cytosol] + fluvastatin [extracellular] Closed in the default model.

467. efflux of fluvastatin from enterocytes into portal blood (MAR12726)
   fluvastatin [cytosol] <=> fluvastatin [extracellular]
   Evidence: PMID 11368292

468. uptake of fluvastatin by enterocytes (MAR12727)
   HCO3- [cytosol] + fluvastatin [extracellular] => HCO3- [extracellular] + fluvastatin [cytosol]
   Genes: SLCO2B1 Closed in the default model.

469. threo isomer formation of fluvastatin (MAR12854)
   fluvastatin => threo-isomer of fluvastain  (cytosol)
   Evidence: PMID 8104114 Closed in the default model.

470. exit of threo-isomer of fluvastain into hepatic vein for excretion in urine (MAR12855)
   threo-isomer of fluvastain [cytosol] => threo-isomer of fluvastain [extracellular]
   Evidence: PMID 8104114, 11368292 Closed in the default model.

471. FVSitx (MAR12948)
   fluvastatin [cytosol] <=> fluvastatin [peroxisome]

472. FVSCOAhc (MAR12994)
   ATP + CoA + fluvastatin => AMP + PPi + fluvastatin-CoA form  (cytosol) Closed in the default model.

473. FVSCOAitx (MAR12949)
   fluvastatin-CoA form [cytosol] => fluvastatin-CoA form [peroxisome] Closed in the default model.

474. beta oxidation (4 cycles) & CYP oxidation of fluvastatin-CoA to des-isoproylpropionic-acid-fluvastatin-CoA in hepatocytes (MAR12808), EC 1.3.3.6, 4.2.1.17, 1.1.1.35, 2.3.1.16, 1.14.13.-
   4 CoA + 2 H2O + 4 NAD+ + NADPH + 2 O2 + fluvastatin-CoA form => 4 acetyl-CoA + 3 H+ + 2 H2O2 + 4 NADH + NADP+ + des-isoproylpropionic-acid-fluvastatin-CoA  (peroxisome)
   Genes: ACAA1 or EHHADH or HSD17B4 or CYP2C9 or ACOX1
   Evidence: PMID 9804052, 8104114 Closed in the default model.

475. PROFVSCOAitx (MAR12973)
   des-isoproylpropionic-acid-fluvastatin-CoA [peroxisome] => des-isoproylpropionic-acid-fluvastatin-CoA [cytosol] Closed in the default model.

476. thioesterase/ hydrolase for release of des-isoproylpropionic-acid-fluvastatin in hepatocytes (MAR12809)
   H2O + 2 SAM + des-isoproylpropionic-acid-fluvastatin-CoA => CoA + 2 H+ + 2 SAH + des-isoproylpropionic-acid-fluvastatin  (cytosol)
   Evidence: PMID 9804052, 8104114 Closed in the default model.

477. exit of des-isoproylpropionic-acid-fluvastatin into hepatic vein (MAR12810)
   des-isoproylpropionic-acid-fluvastatin [cytosol] => des-isoproylpropionic-acid-fluvastatin [extracellular]
   Evidence: PMID 8104114, 11368292 Closed in the default model.

478. FVSitr (MAR13023)
   fluvastatin [cytosol] => fluvastatin [endoplasmic reticulum] Closed in the default model.

479. excretion of gliclazide into bile (MAR12730)
   ATP [cytosol] + H2O [cytosol] + Gliclazide [cytosol] => ADP [cytosol] + H+ [cytosol] + Pi [cytosol] + Gliclazide [extracellular]
   Evidence: PMID 1794262 Closed in the default model.

480. uptake of gliclazide into enterocytes (MAR12731)
   Gliclazide [extracellular] => Gliclazide [cytosol]
   Evidence: PMID 18844675, 1794262 Closed in the default model.

481. GLZitr (MAR12953)
   Gliclazide [cytosol] => Gliclazide [endoplasmic reticulum] Closed in the default model.

482. oxidation of gliclazide to methyl-hydroxy-gliclazide in hepatocytes (MAR12790), EC 1.14.13.-, 1.14.14.1
   H+ + NADPH + O2 + Gliclazide => H2O + NADP+ + Methyl-hydroxy-gliclazide  (endoplasmic reticulum)
   Genes: CYP2C18 or CYP2C9 or CYP2C19
   Evidence: PMID 18204476, 1794262, 17517049, 8825191, 3984386 Closed in the default model.

483. MHGLZitr (MAR13017)
   Methyl-hydroxy-gliclazide [endoplasmic reticulum] => Methyl-hydroxy-gliclazide [cytosol] Closed in the default model.

484. excretion of Methyl-hydroxy-gliclazide into bile (MAR12789)
   ATP [cytosol] + H2O [cytosol] + Methyl-hydroxy-gliclazide [cytosol] => ADP [cytosol] + H+ [cytosol] + Pi [cytosol] + Methyl-hydroxy-gliclazide [extracellular]
   Evidence: PMID 1794262 Closed in the default model.

485. excretion of Methyl-hydroxy-gliclazide into hepatic vein (MAR12791)
   Methyl-hydroxy-gliclazide [cytosol] => Methyl-hydroxy-gliclazide [extracellular]
   Evidence: PMID 8825191 Closed in the default model.

486. oxidation of losartan to active metabolite EXP3174 (M6) in hepatocytes (MAR12756), EC 1.14.13.-
   O2 + Losartan => H+ + H2O + Losartan-E3174/ losartan-M6  (endoplasmic reticulum)
   Genes: CYP2C9 or CYP3A4
   Evidence: PMID 16029066, 7736913, 1352222, 8529329, 7736926, 11408373 Closed in the default model.

487. glucuronidation of losartan-M6 to losartan-M4 in hepatocytes (MAR12765)
   UDP-glucuronate + Losartan-E3174/ losartan-M6 => UDP + Losartan-M4 (glucuronide derivative)  (endoplasmic reticulum)
   Evidence: PMID 16029066, 1352222, 18378273 Closed in the default model.

488. LST4EXPitr (MAR13016)
   Losartan-E3174/ losartan-M6 [endoplasmic reticulum] => Losartan-E3174/ losartan-M6 [cytosol] Closed in the default model.

489. uptake of Losartan-E3174 into hepatocytes (MAR12757)
   chloride [cytosol] + Losartan-E3174/ losartan-M6 [extracellular] => chloride [extracellular] + Losartan-E3174/ losartan-M6 [cytosol]
   Evidence: PMID 12024214 Closed in the default model.

490. efflux of Torasemide-M1 into hepatic vein (MAR12859)
   chloride [extracellular] + Torasemide-M1 [cytosol] => chloride [cytosol] + Torasemide-M1 [extracellular]
   Evidence: PMID 9474471 Closed in the default model.

491. uptake of Losartan-N2-glucuronide / Losartan-M7 into hepatocytes (MAR12771)
   chloride [cytosol] + Losartan-N2-glucuronide / Losartan-M7 [extracellular] => chloride [extracellular] + Losartan-N2-glucuronide / Losartan-M7 [cytosol]
   Evidence: PMID 12024214 Closed in the default model.

492. efflux of Torasemide-M3 into hepatic vein (MAR12861)
   chloride [extracellular] + Torasemide-M3 [cytosol] => chloride [cytosol] + Torasemide-M3 [extracellular]
   Evidence: PMID 9474471 Closed in the default model.

493. uptake of losartan via antiport into enterocytes (MAR12772)
   chloride [cytosol] + Losartan [extracellular] => chloride [extracellular] + Losartan [cytosol]
   Evidence: PMID 12024214 Closed in the default model.

494. efflux of Torasemide-M5 into hepatic vein (MAR12863)
   chloride [extracellular] + Torasemide-M5 [cytosol] => chloride [cytosol] + Torasemide-M5 [extracellular]
   Evidence: PMID 9474471 Closed in the default model.

495. efflux of Torasemide into hepatic vein (MAR12866)
   chloride [extracellular] + Torasemide [cytosol] => chloride [cytosol] + Torasemide [extracellular]
   Evidence: PMID 9474471 Closed in the default model.

496. uptake of torasemide into enterocytes via antiport (MAR12865)
   HCO3- [cytosol] + Torasemide [extracellular] => HCO3- [extracellular] + Torasemide [cytosol] Closed in the default model.

497. TMDitr (MAR12986)
   Torasemide [cytosol] => Torasemide [endoplasmic reticulum] Closed in the default model.

498. tolyl methylhydroxylation of torasemide in hepatocytes (MAR12860), EC 1.14.13.-
   H+ + NADPH + O2 + Torasemide => H2O + NADP+ + Torasemide-M1  (endoplasmic reticulum)
   Genes: CYP2C9
   Evidence: PMID 7891318, 9474471, 15592327, 16969365, 19442083 Closed in the default model.

499. oxidation of torasemide-M1 to M5 in hepatocytes (MAR12864), EC 1.14.13.-
   O2 + Torasemide-M1 => H+ + H2O + Torasemide-M5  (endoplasmic reticulum)
   Genes: CYP2C9
   Evidence: PMID 7891318, 9474471, 15592327, 16969365, 19442083 Closed in the default model.

500. TMDM1itr (MAR12987)
   Torasemide-M1 [endoplasmic reticulum] => Torasemide-M1 [cytosol] Closed in the default model.

501. hydroxylation of torasemide to torasemide-M3 in hepatocytes (MAR12862)
   H+ + NADPH + O2 + Torasemide => H2O + NADP+ + Torasemide-M3  (endoplasmic reticulum)
   Evidence: PMID 7891318, 9474471, 15592327, 16969365, 19442083 Closed in the default model.

502. uptake of torasemide into hepatocytes via OAT1 (MAR12867)
   AKG [cytosol] + Na+ [extracellular] + Torasemide [extracellular] => AKG [extracellular] + Na+ [cytosol] + Torasemide [cytosol]
   Genes: SLC22A6
   Evidence: PMID 15039295, 16934049, 15592327, 10919840 Closed in the default model.

503. uptake of torasemide into enterocytes via diffusion (MAR12868)
   Torasemide [extracellular] => Torasemide [cytosol] Closed in the default model.

504. efflux of losartan by P-gp from the enterocytes into lumen (MAR12760), EC 3.6.3.44
   ATP [cytosol] + H2O [cytosol] + Losartan [cytosol] => ADP [cytosol] + H+ [cytosol] + Pi [cytosol] + Losartan [extracellular]
   Genes: ABCB1
   Evidence: PMID 20103563 Closed in the default model.

505. uptake of losartan via diffusion into enterocytes (MAR12773)
   Losartan [extracellular] => Losartan [cytosol]
   Evidence: PMID 10725273, 18824524 Closed in the default model.

506. LSTNitr (MAR12959)
   Losartan [cytosol] => Losartan [endoplasmic reticulum] Closed in the default model.

507. formation of losartan-N1-glucuronide in hepatocytes (MAR12758), EC 2.4.1.17
   UDP-glucuronate + Losartan => UDP + Losartan-N1-glucuronide  (endoplasmic reticulum)
   Genes: UGT1A10
   Evidence: PMID 18378273 Closed in the default model.

508. oxidation of losartan to Losartan-M1 in hepatocytes (MAR12761), EC 1.14.13.-
   H+ + NADPH + O2 + Losartan => H2O + NADP+ + Losartan-M1  (endoplasmic reticulum)
   Genes: CYP2C9 or CYP3A4
   Evidence: PMID 16029066, 1352222, 18378273 Closed in the default model.

509. oxidation of losartan to Losartan-M2 in hepatocytes (MAR12763), EC 1.14.13.-
   H+ + NADPH + O2 + Losartan => H2O + NADP+ + Losartan-M2  (endoplasmic reticulum)
   Genes: CYP2C9 or CYP3A4
   Evidence: PMID 16029066, 1352222, 18378273 Closed in the default model.

510. oxidation of losartan to Losartan-M5 in hepatocytes (MAR12767), EC 1.14.13.-
   H+ + NADPH + O2 + Losartan => H2O + NADP+ + Losartan-M5  (endoplasmic reticulum)
   Genes: CYP2C9 or CYP3A4
   Evidence: PMID 16029066, 1352222, 18378273 Closed in the default model.

511. glucuronidation of losartan to losartan-M7/Losartan-N2-glucuronide in hepatocytes (MAR12770), EC 2.4.1.17
   UDP-glucuronate + Losartan => UDP + Losartan-N2-glucuronide / Losartan-M7  (endoplasmic reticulum)
   Genes: UGT2B7 or UGT2B17 or UGT1A9 or UGT1A1 or UGT1A8 or UGT1A10 or UGT1A3 or UGT1A7 or UGT1A4
   Evidence: PMID 16029066, 1352222, 18378273 Closed in the default model.

512. LSTNM7itr (MAR12964)
   Losartan-N2-glucuronide / Losartan-M7 [endoplasmic reticulum] => Losartan-N2-glucuronide / Losartan-M7 [cytosol] Closed in the default model.

513. reconversion of open acid form to lactone form of lovastatin (MAR12774)
   ATP + lovastatin-hydroxyacid form => AMP + PPi + lovastatin lactone form  (cytosol)
   Evidence: PMID 11560866, 7905377, 11950779 Closed in the default model.

514. conversion of pro-durg lovastatin to active hydroxyacid form in hepatocytes (MAR12775), EC 3.1.1.2
   H2O + lovastatin lactone form => H+ + lovastatin-hydroxyacid form  (cytosol)
   Genes: PON3
   Evidence: PMID 9929499, 15772423, 1929403

515. efflux of lovastatin acid by P-gp from the enterocytes into lumen (MAR12776), EC 3.6.3.44
   ATP [cytosol] + H2O [cytosol] + lovastatin-hydroxyacid form [cytosol] => ADP [cytosol] + H+ [cytosol] + Pi [cytosol] + lovastatin-hydroxyacid form [extracellular]
   Genes: ABCB1
   Evidence: PMID 20103563 Closed in the default model.

516. LVSTACIDitr (MAR12967)
   lovastatin-hydroxyacid form [cytosol] <=> lovastatin-hydroxyacid form [endoplasmic reticulum]

517. hydroxylation of lovastatin-hydroxyacid form to 6-beta-hydroxy-lovastatin-acid form (MAR12777), EC 1.14.13.-, 1.14.14.1
   H+ + NADPH + O2 + lovastatin-hydroxyacid form => H2O + NADP+ + 6'-beta-hydroxy-lovastatin-acid form  (endoplasmic reticulum)
   Genes: CYP3A5 or CYP2C8 or CYP3A4
   Evidence: PMID 15998357

518. hydroxylation of lovastatin-hydroxyacid form to 6-beta-hydroxy-lovastatin-acid form (MAR12778), EC 1.14.13.-, 1.14.14.1
   H+ + NADPH + O2 + lovastatin-hydroxyacid form => 2 H2O + NADP+ + 6'-exomethylene-lovastatin-acid form  (endoplasmic reticulum)
   Genes: CYP3A5 or CYP2C8 or CYP3A4
   Evidence: PMID 15998357

519. efflux of lovastatin lactone by P-gp from the enterocytes into lumen (MAR12782), EC 3.6.3.44
   ATP [cytosol] + H2O [cytosol] + lovastatin lactone form [cytosol] => ADP [cytosol] + H+ [cytosol] + Pi [cytosol] + lovastatin lactone form [extracellular]
   Genes: ABCB1
   Evidence: PMID 20103563 Closed in the default model.

520. uptake of lovastatin by enterocytes (MAR12783)
   lovastatin lactone form [extracellular] <=> lovastatin lactone form [cytosol]
   Evidence: PMID 16714062

521. LVSTitr (MAR12965)
   lovastatin lactone form [cytosol] <=> lovastatin lactone form [endoplasmic reticulum]

522. oxidation of lovastatin to 3-hydroxy-lovastatin in hepatocytes (MAR12779), EC 1.14.13.-, 1.14.14.1
   H+ + NADPH + O2 + lovastatin lactone form => H2O + NADP+ + 3''-hydroxy-lovastatin lactone form  (endoplasmic reticulum)
   Genes: CYP3A5 or CYP2C8 or CYP3A4
   Evidence: PMID 1929403, 15998357, 11029845

523. 3HLVSTitr (MAR12893)
   3''-hydroxy-lovastatin lactone form [endoplasmic reticulum] <=> 3''-hydroxy-lovastatin lactone form [cytosol]

524. oxidation of lovastatin to 6-beta-hydroxy-lovastatin in hepatocytes (MAR12780), EC 1.14.13.-, 1.14.14.1
   H+ + NADPH + O2 + lovastatin lactone form => H2O + NADP+ + 6'-beta-hydroxy-lovastatin lactone form  (endoplasmic reticulum)
   Genes: CYP3A5 or CYP2C8 or CYP3A4
   Evidence: PMID 1929403, 15998357, 11029845

525. oxidation of lovastatin to 6-exomethylene-lovastatin in hepatocytes (MAR12781), EC 1.14.13.-, 1.14.14.1
   H+ + NADPH + O2 + lovastatin lactone form => 2 H2O + NADP+ + 6'-exomethylene-lovastatin lactone form  (endoplasmic reticulum)
   Genes: CYP3A5 or CYP2C8 or CYP3A4
   Evidence: PMID 1929403, 15998357, 11029845

526. efflux of midazolam-glucuronide into hepatic vein (MAR12784)
   Midazolam-glucuronide [cytosol] => Midazolam-glucuronide [extracellular]
   Evidence: PMID 18256203, 7199324 Closed in the default model.

527. uptake of midazolam by enterocytes (MAR12785)
   Midazolam [extracellular] <=> Midazolam [cytosol]
   Evidence: PMID 17498391

528. efflux of midazolam by P-gp from the enterocytes into lumen (MAR12786), EC 3.6.3.44
   ATP [cytosol] + H2O [cytosol] + Midazolam [cytosol] => ADP [cytosol] + H+ [cytosol] + Pi [cytosol] + Midazolam [extracellular]
   Genes: ABCB1
   Evidence: PMID 12751631 Closed in the default model.

529. MDZitr (MAR12968)
   Midazolam [cytosol] <=> Midazolam [endoplasmic reticulum]

530. MDZGLChr (MAR12995)
   UDP-glucuronate + Midazolam => UDP + Midazolam-glucuronide  (endoplasmic reticulum) Closed in the default model.

531. MDZGLCitr (MAR12969)
   Midazolam-glucuronide [endoplasmic reticulum] => Midazolam-glucuronide [cytosol] Closed in the default model.

532. efflux of pitavastatin by BCRP from the enterocytes into lumen (MAR12811)
   ATP [cytosol] + H2O [cytosol] + pitavastatin [cytosol] => ADP [cytosol] + H+ [cytosol] + Pi [cytosol] + pitavastatin [extracellular]
   Genes: ABCG2 Closed in the default model.

533. uptake of pitavastatin by enterocytes (MAR12820)
   HCO3- [cytosol] + pitavastatin [extracellular] => HCO3- [extracellular] + pitavastatin [cytosol]
   Genes: SLCO1A2 or SLCO2B1 Closed in the default model.

534. efflux of pitavastatin from enterocytes into portal blood (MAR12819)
   pitavastatin [cytosol] => pitavastatin [extracellular]
   Evidence: PMID 17721009, 17657716, 17086094 Closed in the default model.

535. PTVSTitr (MAR13021)
   pitavastatin [cytosol] => pitavastatin [endoplasmic reticulum] Closed in the default model.

536. glucuronidation of pitavastatin in hepatocytes (MAR12812), EC 2.4.1.17
   2 UDP-glucuronate + pitavastatin => 2 UDP + pitavastatin-glucuronide  (endoplasmic reticulum)
   Genes: UGT1A6 or UGT2B7 or UGT1A1 or UGT1A3 or UGT1A4
   Evidence: PMID 12519692, 15801541, 11950779 Closed in the default model.

537. spontaneous conversion of glucuronide to lactone form of pitavastatin in hepatocytes (MAR12813)
   pitavastatin-glucuronide => 2 glucuronate + pitavastatin-lactone  (endoplasmic reticulum)
   Evidence: PMID 12519692, 15801541, 11950779 Closed in the default model.

538. hydrolysis of latone to free acid form of pitavastatin in hepatocytes (MAR12818), EC 3.1.1.2
   2 H2O + pitavastatin-lactone => 2 H+ + pitavastatin  (endoplasmic reticulum)
   Genes: PON3
   Evidence: PMID 12519692, 15801541, 11950779 Closed in the default model.

539. oxidation of pitavastatin to pitavastatin-M13 in hepatocytes (MAR12815), EC 1.14.13.-, 1.14.14.1
   H+ + NADPH + 2 O2 + pitavastatin => H2O2 + NADP+ + pitavastatin-M13  (endoplasmic reticulum)
   Genes: CYP2C9 or CYP2C8
   Evidence: PMID 12519692, 10077432 Closed in the default model.

540. PTVSTM13itr (MAR12975)
   pitavastatin-M13 [endoplasmic reticulum] => pitavastatin-M13 [cytosol] Closed in the default model.

541. PTVSTM13te (MAR12976)
   pitavastatin-M13 [cytosol] => pitavastatin-M13 [extracellular] Closed in the default model.

542. oxidation of pitavastatin to pitavastatin-M3 in hepatocytes (MAR12817), EC 1.14.13.-
   O2 + pitavastatin => 2 H2O + pitavastatin-M3  (endoplasmic reticulum)
   Genes: CYP3A4
   Evidence: PMID 12519692, 10077432 Closed in the default model.

543. PTVSTLACitr (MAR12974)
   pitavastatin-lactone [endoplasmic reticulum] => pitavastatin-lactone [cytosol] Closed in the default model.

544. exit of pravastatin-lactone into hepatic vein (MAR12814)
   pitavastatin-lactone [cytosol] => pitavastatin-lactone [extracellular]
   Evidence: PMID 12519692, 22356292 Closed in the default model.

545. pravastatin efflux into lumen for excretion into feces (MAR12821)
   ATP [cytosol] + H2O [cytosol] + pravastatin [cytosol] => ADP [cytosol] + H+ [cytosol] + Pi [cytosol] + pravastatin [extracellular]
   Genes: ABCC2 or ABCG2
   Evidence: PMID 17177112 Closed in the default model.

546. uptake of pravastatin by enterocytes via proton coupled mechanism (MAR12825)
   H+ [extracellular] + pravastatin [extracellular] <=> H+ [cytosol] + pravastatin [cytosol]
   Evidence: PMID 11192473, 1680649, 11192473

547. pravastatin exit into portal blood (MAR12827)
   pravastatin [cytosol] => pravastatin [extracellular]
   Evidence: PMID 11192473 Closed in the default model.

548. uptake of pravastatin by enterocytes (MAR12826)
   HCO3- [cytosol] + pravastatin [extracellular] => HCO3- [extracellular] + pravastatin [cytosol]
   Genes: SLCO2B1
   Evidence: PMID 12724351 Closed in the default model.

549. PVSitr (MAR12979)
   pravastatin [cytosol] <=> pravastatin [endoplasmic reticulum]

550. glucuronidation of pravastatin in hepatocytes (MAR12822)
   UDP-glucuronate + pravastatin => H+ + UDP + pravastatin glucuronide  (endoplasmic reticulum)
   Evidence: PMID 1680649, 11950779 Closed in the default model.

551. PVSGLUCitr (MAR12980)
   pravastatin glucuronide [endoplasmic reticulum] => pravastatin glucuronide [cytosol] Closed in the default model.

552. efflux of pravastatin glucuronide into bile (MAR12823)
   ATP [cytosol] + H2O [cytosol] + pravastatin glucuronide [cytosol] => ADP [cytosol] + H+ [cytosol] + Pi [cytosol] + pravastatin glucuronide [extracellular]
   Genes: ABCC2 or ABCB11 or ABCG2
   Evidence: PMID 16714062, 17177112 Closed in the default model.

553. exit of pravastatin glucuronide into hepatic vein (MAR12824)
   pravastatin glucuronide [cytosol] => pravastatin glucuronide [extracellular]
   Evidence: PMID 1680649, 11192473, 9804052, 16714062, 18563955 Closed in the default model.

554. formation of triol metabolite of pravastatin in hepatocytes (MAR12869), EC 1.14.13.-
   2 H+ + 2 NADPH + 2 O2 + pravastatin => H2O2 + 2 NADP+ + triol metabolite of pravastatin  (endoplasmic reticulum)
   Genes: CYP3A4
   Evidence: PMID 9929499, 1680649, 9804052, 11192474 Closed in the default model.

555. TRIPVSitr (MAR13019)
   triol metabolite of pravastatin [endoplasmic reticulum] => triol metabolite of pravastatin [cytosol] Closed in the default model.

556. efflux of triol metabolite of pravastatin into bile (MAR12870)
   ATP [cytosol] + H2O [cytosol] + triol metabolite of pravastatin [cytosol] => ADP [cytosol] + H+ [cytosol] + Pi [cytosol] + triol metabolite of pravastatin [extracellular]
   Genes: ABCC2 or ABCB11 or ABCG2
   Evidence: PMID 16714062, 17177112 Closed in the default model.

557. exit of triol metabolite of pravastatin into hepatic vein (MAR12871)
   triol metabolite of pravastatin [cytosol] => triol metabolite of pravastatin [extracellular]
   Evidence: PMID 1680649, 11192473, 9804052, 16714062, 18563955 Closed in the default model.

558. efflux of simvastatin dihydroxy acid form into bile (MAR12838)
   ATP [cytosol] + H2O [cytosol] + simvastatin dihydroxy acid form [cytosol] => ADP [cytosol] + H+ [cytosol] + Pi [cytosol] + simvastatin dihydroxy acid form [extracellular]
   Genes: ABCB1 Closed in the default model.

559. beta-glucuronidation of simvastatin-acyl-glucuronide to simvastatin dihydroxy acid form (MAR12839), EC 3.2.1.31
   H2O + simvastatin-acyl-glucuronide => glucuronate + H+ + simvastatin dihydroxy acid form  (endoplasmic reticulum)
   Genes: GUSB
   Evidence: PMID 11950779 Closed in the default model.

560. glucuronidation of the open acid form of simvastatin (MAR12843), EC 2.4.1.17
   UDP-glucuronate + simvastatin dihydroxy acid form => UDP + simvastatin-acyl-glucuronide  (endoplasmic reticulum)
   Genes: UGT1A1 or UGT1A3
   Evidence: PMID 11950779 Closed in the default model.

561. spontaneous conversion of glucuronide to lactone form of simvastatin (MAR12842)
   simvastatin-acyl-glucuronide => glucuronate + simvastatin lactone form  (endoplasmic reticulum)
   Evidence: PMID 11950779 Closed in the default model.

562. efflux of simvastatin dihydroxy acid form into hepatic vein (MAR12840)
   simvastatin dihydroxy acid form [cytosol] => simvastatin dihydroxy acid form [extracellular]
   Evidence: PMID 1971563 Closed in the default model.

563. efflux of simvastatin by P-gp from the enterocytes into lumen (MAR12841), EC 3.6.3.44
   ATP [cytosol] + H2O [cytosol] + simvastatin lactone form [cytosol] => ADP [cytosol] + H+ [cytosol] + Pi [cytosol] + simvastatin lactone form [extracellular]
   Genes: ABCB1
   Evidence: PMID 15616150 Closed in the default model.

564. uptake of simvastatin by enterocytes (MAR12846)
   simvastatin lactone form [extracellular] => simvastatin lactone form [cytosol]
   Evidence: PMID 16714062 Closed in the default model.

565. conversion of simvastatin pro-drug to active form (MAR12844), EC 3.1.1.2
   H2O + simvastatin lactone form => H+ + simvastatin dihydroxy acid form  (cytosol)
   Genes: PON3
   Evidence: PMID 1976071, 9321523, 1971563, 11950779 Closed in the default model.

566. conversion of open acid form to lactone form of simvastatin (MAR12845)
   ATP + simvastatin dihydroxy acid form => AMP + PPi + simvastatin lactone form  (cytosol)
   Evidence: PMID 11950779 Closed in the default model.

567. SMVitr (MAR13012)
   simvastatin lactone form [cytosol] => simvastatin lactone form [endoplasmic reticulum] Closed in the default model.

568. SMVACIDitr (MAR13020)
   simvastatin dihydroxy acid form [cytosol] => simvastatin dihydroxy acid form [endoplasmic reticulum] Closed in the default model.

569. uptake of simvastatin by hepatocytes (MAR12847)
   HCO3- [cytosol] + simvastatin lactone form [extracellular] => HCO3- [extracellular] + simvastatin lactone form [cytosol]
   Genes: SLCO1B1
   Evidence: PMID 21245207, 19785645, 21942630 Closed in the default model.

570. uptake of tacrolimus by enterocytes (MAR12851)
   Tacrolimus [extracellular] <=> Tacrolimus [cytosol]
   Evidence: PMID 12676880

571. efflux of tacrolimus into intestinal lumen by P-gp (MAR12852)
   ATP [cytosol] + H2O [cytosol] + Tacrolimus [cytosol] => ADP [cytosol] + H+ [cytosol] + Pi [cytosol] + Tacrolimus [extracellular]
   Genes: ABCB1 Closed in the default model.

572. TACRitr (MAR12982)
   Tacrolimus [cytosol] <=> Tacrolimus [endoplasmic reticulum]